Pathway: Metabolic pathways - Peptostreptococcaceae bacterium oral taxon 929 (part 2 of 3)
KEGG pathway pbq01100
Organism: Peptostreptococcaceae bacterium oral taxon 929 (Prokaryotes > Bacteria > Clostridia > unclassified Peptostreptococcaceae)
Projected from a reference pathway through KEGG orthologs, so not all of it need apply to this organism.
Only part of this genome's gene assignments is listed here.

[C5 isoprenoid biosynthesis, non-mevalonate pathway (module M00096, partly present)]
Step 5: 2-Phospho-4-(cytidine 5'-diphospho)-2-C-methyl-D-erythritol <=> 2-C-Methyl-D-erythritol 2,4-cyclodiphosphate. 2-Phospho-4-(cytidine 5'-diphospho)-2-C-methyl-D-erythritol <=> 2-C-Methyl-D-erythritol 2,4-cyclodiphosphate + CMP (R05637, EC 4.6.1.12). Catalysed by 2-C-methyl-D-erythritol 2,4-cyclodiphosphate synthase: C3V37_06350.
Step 6: 2-C-Methyl-D-erythritol 2,4-cyclodiphosphate <=> 1-Hydroxy-2-methyl-2-butenyl 4-diphosphate. 2-C-Methyl-D-erythritol 2,4-cyclodiphosphate + 2 Reduced ferredoxin <=> 1-Hydroxy-2-methyl-2-butenyl 4-diphosphate + H2O + 2 Oxidized ferredoxin (R08689, EC 1.17.7.1). Catalysed by (E)-4-hydroxy-3-methylbut-2-enyl-diphosphate synthase: C3V37_00955. Alternatively: 1-Hydroxy-2-methyl-2-butenyl 4-diphosphate + H2O + Oxidized flavodoxin <=> 2-C-Methyl-D-erythritol 2,4-cyclodiphosphate + Reduced flavodoxin (R10859, EC 1.17.7.3). Catalysed by (E)-4-hydroxy-3-methylbut-2-enyl-diphosphate synthase: C3V37_00955.
Step 7: 1-Hydroxy-2-methyl-2-butenyl 4-diphosphate <=> Isopentenyl diphosphate. Reaction R05884.
Step 8: Isopentenyl diphosphate <=> Dimethylallyl diphosphate (R01123, EC 5.3.3.2). Catalysed by isopentenyl-diphosphate Delta-isomerase: C3V37_05990.

[Cobalamin biosynthesis, aerobic, uroporphyrinogen III => precorrin 2 => cobyrinate a,c-diamide (module M00925, partly present)]
Step 1: Uroporphyrinogen III <=> Precorrin 2. Reaction R03194 (cobA), as in step 1 of module M00924.
Step 2: Precorrin 2 <=> Precorrin 3A. Reaction R03948.
Step 3: Precorrin 3A <=> Precorrin 3B. Reaction R05217.
Step 4: Precorrin 3B <=> Precorrin 4. S-Adenosyl-L-methionine + Precorrin 3B <=> S-Adenosyl-L-homocysteine + Precorrin 4 (R05180, EC 2.1.1.131). Catalysed by precorrin-3B C17-methyltransferase / cobalt-factor III methyltransferase: cobJ.
Step 5: Precorrin 4 <=> Precorrin 5. S-Adenosyl-L-methionine + Precorrin 4 <=> S-Adenosyl-L-homocysteine + Precorrin 5 (R05181, EC 2.1.1.133). Catalysed by precorrin-4/cobalt-precorrin-4 C11-methyltransferase: cobM.
Step 6: Precorrin 5 <=> Precorrin 6X. Reaction R05219.
Step 7: Precorrin 6X <=> Precorrin 6Y. Precorrin 6Y + NADP+ <=> Precorrin 6X + NADPH + H+ (R05150, EC 1.3.1.54). Catalysed by precorrin-6A/cobalt-precorrin-6A reductase: cobK.
Step 8: Precorrin 6Y <=> Precorrin 8X. Reaction R05149.
Step 9: Precorrin 8X <=> Hydrogenobyrinate (R05177, EC 5.4.99.61). Catalysed by precorrin-8X/cobalt-precorrin-8 methylmutase: cbiC.
Step 10: Hydrogenobyrinate <=> Hydrogenobyrinate a,c diamide. Hydrogenobyrinate + 2 L-Glutamine + 2 ATP + 2 H2O <=> Hydrogenobyrinate a,c diamide + 2 Orthophosphate + 2 L-Glutamate + 2 ADP (R05224, EC 6.3.5.9). Catalysed by cobyrinic acid a,c-diamide synthase: C3V37_02315.
Step 11: Hydrogenobyrinate a,c diamide <=> Cob(II)yrinate a,c diamide. Reaction R05227.

[De novo pyrimidine biosynthesis, glutamine (+ PRPP) => UMP (module M00051, partly present)]
Step 1: L-Glutamine <=> Carbamoyl phosphate. Reaction R00575.
Step 2: Carbamoyl phosphate <=> N-Carbamoyl-L-aspartate. Carbamoyl phosphate + L-Aspartate <=> Orthophosphate + N-Carbamoyl-L-aspartate (R01397, EC 2.1.3.2). Catalysed by aspartate carbamoyltransferase catalytic subunit: C3V37_00630.
Step 3: N-Carbamoyl-L-aspartate <=> (S)-Dihydroorotate. (S)-Dihydroorotate + H2O <=> N-Carbamoyl-L-aspartate (R01993, EC 3.5.2.3). Catalysed by dihydroorotase: C3V37_05890.
Step 4: (S)-Dihydroorotate <=> Orotate. (S)-Dihydroorotate + NAD+ <=> Orotate + H+ + NADH (R01869, EC 1.3.1.14). Catalysed by dihydroorotate dehydrogenase (NAD+) catalytic subunit: C3V37_00650.
Step 5: Orotate + 5-Phospho-alpha-D-ribose 1-diphosphate <=> Orotidine 5'-phosphate. Orotidine 5'-phosphate + Diphosphate <=> Orotate + 5-Phospho-alpha-D-ribose 1-diphosphate (R01870, EC 2.4.2.10). Catalysed by orotate phosphoribosyltransferase: C3V37_02925.
Step 6: Orotidine 5'-phosphate <=> UMP. Orotidine 5'-phosphate <=> UMP + CO2 (R00965, EC 4.1.1.23). Catalysed by orotidine-5'-phosphate decarboxylase: pyrF (C3V37_00640).

[Siroheme biosynthesis, glutamyl-tRNA => siroheme (module M00846, partly present)]
Step 1: L-Glutamyl-tRNA(Glu) <=> (S)-4-Amino-5-oxopentanoate. Reaction R04109.
Step 2: (S)-4-Amino-5-oxopentanoate <=> 5-Aminolevulinate. Reaction R02272.
Step 3: 5-Aminolevulinate <=> Porphobilinogen. 2 5-Aminolevulinate <=> Porphobilinogen + 2 H2O (R00036, EC 4.2.1.24). Catalysed by porphobilinogen synthase: C3V37_03715.
Step 4: Porphobilinogen <=> Hydroxymethylbilane. 4 Porphobilinogen + H2O <=> Hydroxymethylbilane + 4 Ammonia (R00084, EC 2.5.1.61). Catalysed by hydroxymethylbilane synthase: C3V37_03725.
Step 5: Hydroxymethylbilane <=> Uroporphyrinogen III. Hydroxymethylbilane <=> Uroporphyrinogen III + H2O (R03165, EC 4.2.1.75). Catalysed by uroporphyrinogen III methyltransferase / synthase: cobA.
Step 6: Uroporphyrinogen III <=> Precorrin 2. Reaction R03194 (cobA), as in step 1 of module M00924.
Step 7: Precorrin 2 <=> Sirohydrochlorin. Reaction R03947 (C3V37_03730), as in step 2 of module M00924.
Step 8: Sirohydrochlorin <=> Siroheme. Reaction R02864.

[Guanine ribonucleotide biosynthesis, IMP => GDP,GTP (module M00050, partly present)]
Step 1: IMP <=> Xanthosine 5'-phosphate. IMP + NAD+ + H2O <=> Xanthosine 5'-phosphate + NADH + H+ (R01130, EC 1.1.1.205). Catalysed by IMP dehydrogenase: C3V37_03505.
Step 2: Xanthosine 5'-phosphate <=> GMP. ATP + Xanthosine 5'-phosphate + Ammonia <=> AMP + Diphosphate + GMP (R01230, EC 6.3.5.2). Catalysed by GMP synthase (glutamine-hydrolysing): C3V37_06985. Alternatively: ATP + Xanthosine 5'-phosphate + L-Glutamine + H2O <=> AMP + Diphosphate + GMP + L-Glutamate (R01231, EC 6.3.5.2). Catalysed by GMP synthase (glutamine-hydrolysing): C3V37_06985.
Step 3: GMP <=> GDP. ATP + GMP <=> ADP + GDP (R00332, EC 2.7.4.8). Catalysed by guanylate kinase: C3V37_02060.
Step 4: GDP <=> GTP. Reaction R00330.

[Pyrimidine deoxyribonucleotide biosynthesis, UDP => dTTP (module M00938, partly present)]
Step 1: UDP <=> dUDP. dUDP + Thioredoxin disulfide + H2O <=> Thioredoxin + UDP (R02018, EC 1.17.4.1). Catalysed by ribonucleoside-diphosphate reductase alpha chain: C3V37_05905.
Step 2: dUDP <=> dUTP. Reaction R02331.
Step 3: dUTP <=> dUMP. dUTP + H2O <=> dUMP + Diphosphate (R02100, EC 3.6.1.23). Catalysed by dUTP diphosphatase: C3V37_00195.
Step 4: dUMP <=> dTMP. 5,10-Methylenetetrahydrofolate + dUMP + NADPH + H+ <=> Tetrahydrofolate + dTMP + NADP+ (R06613, EC 2.1.1.148). Catalysed by thymidylate synthase (FAD): thyX (C3V37_03500).
Step 5: dTMP <=> dTDP. ATP + dTMP <=> ADP + dTDP (R02094, EC 2.7.4.9). Catalysed by dTMP kinase: tmk (C3V37_06570).
Step 6: dTDP <=> dTTP. Reaction R02093.

[Adenine ribonucleotide biosynthesis, IMP => ADP,ATP (module M00049, partly present)]
Step 1: IMP <=> N6-(1,2-Dicarboxyethyl)-AMP. GTP + IMP + L-Aspartate <=> GDP + Orthophosphate + N6-(1,2-Dicarboxyethyl)-AMP (R01135, EC 6.3.4.4). Catalysed by adenylosuccinate synthase: C3V37_03265.
Step 2: N6-(1,2-Dicarboxyethyl)-AMP <=> AMP. N6-(1,2-Dicarboxyethyl)-AMP <=> Fumarate + AMP (R01083, EC 4.3.2.2). Catalysed by adenylosuccinate lyase: C3V37_03270.
Step 3: AMP <=> ADP. ATP + AMP <=> 2 ADP (R00127, EC 2.7.4.3). Catalysed by adenylate kinase: C3V37_03930.
Step 4: ADP <=> ATP. Reaction R00331.

[UDP-Glc biosynthesis, Glc => UDP-Glc (module M00549, partly present)]
Step 1: alpha-D-Glucose <=> alpha-D-Glucose 6-phosphate. Reaction R01786 or R02189.
Step 2: alpha-D-Glucose 6-phosphate <=> D-Glucose 1-phosphate. D-Glucose 1-phosphate <=> alpha-D-Glucose 6-phosphate (R00959, EC 5.4.2.2). Catalysed by phosphoglucomutase: C3V37_00260.
Step 3: D-Glucose 1-phosphate <=> UDP-glucose. UTP + D-Glucose 1-phosphate <=> Diphosphate + UDP-glucose (R00289, EC 2.7.7.9). Catalysed by UTP--glucose-1-phosphate uridylyltransferase: galU (C3V37_03215).

[Lipoic acid biosynthesis, plants and bacteria, octanoyl-ACP => dihydrolipoyl-E2/H (module M00881, partly present)]
Step 1: Octanoyl-[acp] <=> [Lipoyl-carrier protein E2]-N6-octanoyl-L-lysine. Reaction R12427.
Step 2: [Lipoyl-carrier protein E2]-N6-octanoyl-L-lysine <=> Enzyme N6-(dihydrolipoyl)lysine. [Lipoyl-carrier protein E2]-N6-octanoyl-L-lysine + [Fe-S] cluster scaffold protein carrying a [4Fe-4S]2+ cluster + 2 S-Adenosyl-L-methionine + 2 Reduced [2Fe-2S] ferredoxin + 8 H+ <=> Enzyme N6-(dihydrolipoyl)lysine + [Fe-S] cluster scaffold protein + 2 Hydrogen sulfide + 4 Fe2+ + 2 L-Methionine + 2 5'-Deoxyadenosine + 2 Oxidized [2Fe-2S] ferredoxin (R12423, EC 2.8.1.8). Catalysed by lipoyl synthase: lipA (C3V37_05270).
Step 3: From the substrate of step 1: Octanoyl-[acp] <=> [Glycine cleavage system H]-N6-octanoyl-L-lysine. Reaction R12428.
Step 4: [Glycine cleavage system H]-N6-octanoyl-L-lysine <=> Dihydrolipoylprotein. [Glycine cleavage system H]-N6-octanoyl-L-lysine + [Fe-S] cluster scaffold protein carrying a [4Fe-4S]2+ cluster + 2 S-Adenosyl-L-methionine + 2 Reduced [2Fe-2S] ferredoxin + 8 H+ <=> Dihydrolipoylprotein + [Fe-S] cluster scaffold protein + 2 Hydrogen sulfide + 4 Fe2+ + 2 L-Methionine + 2 5'-Deoxyadenosine + 2 Oxidized [2Fe-2S] ferredoxin (R12424, EC 2.8.1.8). Catalysed by lipoyl synthase: lipA.

[Further reactions]
Acetoacetyl-[acp] <=> (3R)-3-Hydroxybutanoyl-[acyl-carrier protein]. (3R)-3-Hydroxybutanoyl-[acyl-carrier protein] + NADP+ <=> Acetoacetyl-[acp] + NADPH + H+ (R04533, EC 1.1.1.100). Catalysed by 3-oxoacyl-[acyl-carrier protein] reductase: C3V37_06230.
3-Oxohexanoyl-[acp] <=> (3R)-3-Hydroxyhexanoyl-[acyl-carrier protein]. (3R)-3-Hydroxyhexanoyl-[acyl-carrier protein] + NADP+ <=> 3-Oxohexanoyl-[acp] + NADPH + H+ (R04953, EC 1.1.1.100). Catalysed by 3-oxoacyl-[acyl-carrier protein] reductase: C3V37_06230.
3-Oxooctanoyl-[acp] <=> (3R)-3-Hydroxyoctanoyl-[acyl-carrier protein]. (3R)-3-Hydroxyoctanoyl-[acyl-carrier protein] + NADP+ <=> 3-Oxooctanoyl-[acp] + NADPH + H+ (R04536, EC 1.1.1.100). Catalysed by 3-oxoacyl-[acyl-carrier protein] reductase: C3V37_06230.
3-Oxodecanoyl-[acp] <=> (3R)-3-Hydroxydecanoyl-[acyl-carrier protein]. (3R)-3-Hydroxydecanoyl-[acyl-carrier protein] + NADP+ <=> 3-Oxodecanoyl-[acp] + NADPH (R04534, EC 1.1.1.100). Catalysed by 3-oxoacyl-[acyl-carrier protein] reductase: C3V37_06230.
3-Oxododecanoyl-[acp] <=> (3R)-3-Hydroxydodecanoyl-[acyl-carrier protein]. (3R)-3-Hydroxydodecanoyl-[acyl-carrier protein] + NADP+ <=> 3-Oxododecanoyl-[acp] + NADPH + H+ (R04964, EC 1.1.1.100). Catalysed by 3-oxoacyl-[acyl-carrier protein] reductase: C3V37_06230.
3-Oxotetradecanoyl-[acp] <=> (3R)-3-Hydroxytetradecanoyl-[acyl-carrier protein]. (3R)-3-Hydroxytetradecanoyl-[acyl-carrier protein] + NADP+ <=> 3-Oxotetradecanoyl-[acp] + NADPH + H+ (R04566, EC 1.1.1.100). Catalysed by 3-oxoacyl-[acyl-carrier protein] reductase: C3V37_06230.
3-Oxohexadecanoyl-[acp] <=> (3R)-3-Hydroxypalmitoyl-[acyl-carrier protein]. (3R)-3-Hydroxypalmitoyl-[acyl-carrier protein] + NADP+ <=> 3-Oxohexadecanoyl-[acp] + NADPH + H+ (R04543, EC 1.1.1.100). Catalysed by 3-oxoacyl-[acyl-carrier protein] reductase: C3V37_06230.
Fumarate <=> (S)-Malate. (S)-Malate <=> Fumarate + H2O (R01082, EC 4.2.1.2). Catalysed by fumarate hydratase subunit alpha: C3V37_01020; fumarate hydratase subunit beta: C3V37_01015.
Pyruvate <=> Phosphoenolpyruvate. ATP + Pyruvate + Orthophosphate <=> AMP + Phosphoenolpyruvate + Diphosphate (R00206, EC 2.7.9.1). Catalysed by pyruvate, orthophosphate dikinase: C3V37_01555.
2-Oxoglutarate <=> L-Glutamate. L-Glutamate + NADP+ + H2O <=> 2-Oxoglutarate + Ammonia + NADPH + H+ (R00248, EC 1.4.1.13). Catalysed by glutamate synthase (NADPH) small chain: gltA (C3V37_01155).
L-Glutamate <=> L-threo-3-Methylaspartate. L-threo-3-Methylaspartate <=> L-Glutamate (R00262, EC 5.4.99.1). Catalysed by methylaspartate mutase sigma subunit: C3V37_01040; methylaspartate mutase epsilon subunit: C3V37_01030.
L-threo-3-Methylaspartate <=> Mesaconate. L-threo-3-Methylaspartate <=> Mesaconate + Ammonia (R03696, EC 4.3.1.2). Catalysed by methylaspartate ammonia-lyase: C3V37_01025.
7,8-Dihydroneopterin 3'-triphosphate <=> 7,8-Dihydroneopterin. 7,8-Dihydroneopterin 3'-triphosphate + 3 H2O <=> 7,8-Dihydroneopterin + 3 Orthophosphate (R04620, EC 3.1.3.1). Catalysed by alkaline phosphatase: C3V37_01075.
Dihydropteroate <=> Dihydrofolate. ATP + Dihydropteroate + L-Glutamate <=> ADP + Orthophosphate + Dihydrofolate (R02237, EC 6.3.2.12, 6.3.2.17). Catalysed by dihydrofolate synthase / folylpolyglutamate synthase: C3V37_04175.
Dihydrofolate <=> Tetrahydrofolate. Tetrahydrofolate + NAD+ <=> Dihydrofolate + NADH + H+ (R00936, EC 1.5.1.3). Catalysed by dihydrofolate reductase: C3V37_02860.
Dihydrofolate <=> Tetrahydrofolate. Tetrahydrofolate + NADP+ <=> Dihydrofolate + NADPH + H+ (R00939, EC 1.5.1.3). Catalysed by dihydrofolate reductase: C3V37_02860.
L-Methionine <=> S-Adenosyl-L-methionine. Orthophosphate + Diphosphate + S-Adenosyl-L-methionine <=> ATP + L-Methionine + H2O (R00177, EC 2.5.1.6). Catalysed by S-adenosylmethionine synthetase: C3V37_06245.
5'-Methylthioadenosine <=> S-Methyl-5-thio-D-ribose 1-phosphate. 5'-Methylthioadenosine + Orthophosphate <=> Adenine + S-Methyl-5-thio-D-ribose 1-phosphate (R01402, EC 2.4.2.28). Catalysed by purine-nucleoside/S-methyl-5'-thioadenosine phosphorylase / adenosine deaminase: pgeF (C3V37_05880).
S-Methyl-5-thio-D-ribose 1-phosphate <=> S-Methyl-5-thio-D-ribulose 1-phosphate (R04420, EC 5.3.1.23). Catalysed by methylthioribose-1-phosphate isomerase: C3V37_06595.
L-Histidinol phosphate <=> L-Histidinol. L-Histidinol phosphate + H2O <=> L-Histidinol + Orthophosphate (R03013, EC 3.1.3.15). Catalysed by histidinol-phosphatase (PHP family): C3V37_07140.
Hydroxypyruvate <=> D-Glycerate. D-Glycerate + NAD+ <=> Hydroxypyruvate + NADH + H+ (R01388, EC 1.1.1.29). Catalysed by glycerate dehydrogenase: C3V37_04875.
alpha-D-Glucose 6-phosphate <=> beta-D-Glucose 6-phosphate (R02739, EC 5.3.1.9). Catalysed by glucose-6-phosphate isomerase: C3V37_04615.
L-Glutamate <=> L-Glutamyl-tRNA(Glu). tRNA(Glu) + L-Glutamate + ATP <=> L-Glutamyl-tRNA(Glu) + Diphosphate + AMP (R05578, EC 6.1.1.24). Catalysed by nondiscriminating glutamyl-tRNA synthetase: C3V37_06175.
2-Phosphoglycolate <=> Glycolate. 2-Phosphoglycolate + H2O <=> Glycolate + Orthophosphate (R01334, EC 3.1.3.18). Catalysed by phosphoglycolate phosphatase: C3V37_06395.
3-Ketoglutaryl-[acp] methyl ester <=> 3-Hydroxyglutaryl-[acp] methyl ester. 3-Ketoglutaryl-[acp] methyl ester + NADPH + H+ <=> 3-Hydroxyglutaryl-[acp] methyl ester + NADP+ (R10116, EC 1.1.1.100). Catalysed by 3-oxoacyl-[acyl-carrier protein] reductase: C3V37_06230.
3-Ketopimeloyl-[acp] methyl ester <=> 3-Hydroxypimeloyl-[acp] methyl ester. 3-Ketopimeloyl-[acp] methyl ester + NADPH + H+ <=> 3-Hydroxypimeloyl-[acp] methyl ester + NADP+ (R10120, EC 1.1.1.100). Catalysed by 3-oxoacyl-[acyl-carrier protein] reductase: C3V37_06230.
Uridine <=> alpha-D-Ribose 1-phosphate. Uridine + Orthophosphate <=> Uracil + alpha-D-Ribose 1-phosphate (R01876, EC 2.4.2.2). Catalysed by pyrimidine-nucleoside phosphorylase: C3V37_00925.
Guanosine <=> alpha-D-Ribose 1-phosphate. Guanosine + Orthophosphate <=> Guanine + alpha-D-Ribose 1-phosphate (R02147, EC 2.4.2.1). Catalysed by purine-nucleoside/S-methyl-5'-thioadenosine phosphorylase / adenosine deaminase: pgeF.
D-Ribulose 1-phosphate <=> Glycerone phosphate. D-Ribulose 1-phosphate <=> Glycerone phosphate + Glycolaldehyde (R12696, EC 4.1.2.17). Catalysed by L-fuculose-phosphate aldolase: C3V37_06590.
Riboflavin <=> FMN. ATP + Riboflavin <=> ADP + FMN (R00549, EC 2.7.1.26). Catalysed by riboflavin kinase / FMN adenylyltransferase: C3V37_00180.
FMN <=> FAD. ATP + FMN <=> Diphosphate + FAD (R00161, EC 2.7.7.2). Catalysed by riboflavin kinase / FMN adenylyltransferase: C3V37_00180.
Adenylyl-[sulfur-carrier protein] <=> Thiocarboxy-[sulfur-carrier protein]. [Enzyme]-S-sulfanylcysteine + Adenylyl-[sulfur-carrier protein] + Reduced acceptor <=> AMP + Thiocarboxy-[sulfur-carrier protein] + [Enzyme]-cysteine + Acceptor (R07461, EC 2.8.1.4). Catalysed by tRNA uracil 4-sulfurtransferase: C3V37_06150.
L-Tyrosine <=> Iminoglycine. L-Tyrosine + S-Adenosyl-L-methionine + Reduced acceptor <=> Iminoglycine + 4-Cresol + 5'-Deoxyadenosine + L-Methionine + Acceptor (R10246, EC 4.1.99.19). Catalysed by 2-iminoacetate synthase: hydG (C3V37_04565).
4-Amino-2-methyl-5-(phosphooxymethyl)pyrimidine <=> 4-Amino-5-hydroxymethyl-2-methylpyrimidine diphosphate. ATP + 4-Amino-2-methyl-5-(phosphooxymethyl)pyrimidine <=> ADP + 4-Amino-5-hydroxymethyl-2-methylpyrimidine diphosphate (R04509, EC 2.7.4.7). Catalysed by hydroxymethylpyrimidine/phosphomethylpyrimidine kinase: C3V37_06005.
L-Cystathionine <=> L-Homocysteine. L-Cystathionine + H2O <=> L-Homocysteine + Ammonia + Pyruvate (R01286, EC 4.4.1.13). Catalysed by cysteine-S-conjugate beta-lyase: C3V37_00450.
L-Homocysteine <=> L-Methionine. 5-Methyltetrahydropteroyltri-L-glutamate + L-Homocysteine <=> Tetrahydropteroyltri-L-glutamate + L-Methionine (R04405, EC 2.1.1.14). Catalysed by 5-methyltetrahydropteroyltriglutamate--homocysteine methyltransferase: C3V37_04230.
Nicotinate D-ribonucleotide <=> Deamino-NAD+. ATP + Nicotinate D-ribonucleotide <=> Diphosphate + Deamino-NAD+ (R03005, EC 2.7.7.18). Catalysed by nicotinate-nucleotide adenylyltransferase: nadD (C3V37_01780).
Deamino-NAD+ <=> NAD+. ATP + Deamino-NAD+ + Ammonia <=> AMP + Diphosphate + NAD+ (R00189, EC 6.3.1.5). Catalysed by NAD+ synthase: nadE (C3V37_00060).
ADP <=> dADP. dADP + Thioredoxin disulfide + H2O <=> Thioredoxin + ADP (R02017, EC 1.17.4.1). Catalysed by ribonucleoside-diphosphate reductase alpha chain: C3V37_05905.
GDP <=> dGDP. dGDP + Thioredoxin disulfide + H2O <=> GDP + Thioredoxin (R02019, EC 1.17.4.1). Catalysed by ribonucleoside-diphosphate reductase alpha chain: C3V37_05905.
CDP <=> dCDP. dCDP + Thioredoxin disulfide + H2O <=> Thioredoxin + CDP (R02024, EC 1.17.4.1). Catalysed by ribonucleoside-diphosphate reductase alpha chain: C3V37_05905.
Fumarate <=> Succinate. Fumarate + Coenzyme M + Coenzyme B <=> Succinate + Coenzyme M 7-mercaptoheptanoylthreonine-phosphate heterodisulfide (R10660, EC 1.3.4.1). Catalysed by fumarate reductase (CoM/CoB) subunit B: C3V37_06420.
Adenosine <=> Inosine. Adenosine + H2O <=> Inosine + Ammonia (R01560, EC 3.5.4.4). Catalysed by purine-nucleoside/S-methyl-5'-thioadenosine phosphorylase / adenosine deaminase: pgeF.
Inosine <=> Hypoxanthine. Inosine + Orthophosphate <=> Hypoxanthine + alpha-D-Ribose 1-phosphate (R01863, EC 2.4.2.1). Catalysed by purine-nucleoside/S-methyl-5'-thioadenosine phosphorylase / adenosine deaminase: pgeF.
Thiamin monophosphate <=> Thiamine. Thiamin monophosphate + H2O <=> Thiamine + Orthophosphate (R02135, EC 3.1.3.1, 3.1.3.100). Catalysed by alkaline phosphatase: C3V37_01075; ribosome biogenesis GTPase / thiamine phosphate phosphatase: rsgA (C3V37_02005).
Thiamine <=> Thiamin diphosphate. ATP + Thiamine <=> AMP + Thiamin diphosphate (R00619, EC 2.7.6.2). Catalysed by thiamine pyrophosphokinase: C3V37_01995.
Dethiobiotin <=> Biotin. Dethiobiotin + Sulfur donor + 2 S-Adenosyl-L-methionine + 2 e- + 2 H+ <=> Biotin + 2 L-Methionine + 2 5'-Deoxyadenosine (R01078, EC 2.8.1.6). Catalysed by biotin synthase: hydE (C3V37_04570).
ADP-glucose <=> Amylose. ADP-glucose + Amylose <=> ADP + Amylose (R02421, EC 2.4.1.21). Catalysed by starch synthase: C3V37_03820.
Carbamoyl phosphate <=> L-Citrulline. Carbamoyl phosphate + L-Ornithine <=> Orthophosphate + L-Citrulline (R01398, EC 2.1.3.3). Catalysed by ornithine carbamoyltransferase: argF (C3V37_05930).
L-Serine <=> Pyruvate. L-Serine <=> Pyruvate + Ammonia (R00220, EC 4.3.1.17). Catalysed by L-serine dehydratase: sdaAB (C3V37_01625), sdaAA (C3V37_01630).
L-Glutamate + L-Cysteine <=> gamma-L-Glutamyl-L-cysteine. ATP + L-Glutamate + L-Cysteine <=> ADP + Orthophosphate + gamma-L-Glutamyl-L-cysteine (R00894, EC 6.3.2.2). Catalysed by glutamate---cysteine ligase: C3V37_03870.
Decaprenol phosphate + UDP-N-acetyl-D-glucosamine <=> GlcNAc-pyrophosphoryldecaprenol. UDP-N-acetyl-D-glucosamine + Decaprenol phosphate <=> UMP + GlcNAc-pyrophosphoryldecaprenol (R12075, EC 2.7.8.35). Catalysed by UDP-GlcNAc:undecaprenyl-phosphate/decaprenyl-phosphate GlcNAc-1-phosphate transferase: C3V37_03090.
UMP <=> UDP. ATP + UMP <=> ADP + UDP (R00158, EC 2.7.4.22). Catalysed by uridylate kinase: C3V37_00980.
1-Acyl-sn-glycerol 3-phosphate <=> Phosphatidate. Phosphatidate + CoA <=> 1-Acyl-sn-glycerol 3-phosphate + Acyl-CoA (R02241, EC 2.3.1.51). Catalysed by 1-acyl-sn-glycerol-3-phosphate acyltransferase: C3V37_00880.
4-Amino-5-hydroxymethyl-2-methylpyrimidine <=> 4-Amino-2-methyl-5-(phosphooxymethyl)pyrimidine. ATP + 4-Amino-5-hydroxymethyl-2-methylpyrimidine <=> ADP + 4-Amino-2-methyl-5-(phosphooxymethyl)pyrimidine (R03471, EC 2.7.1.49). Catalysed by hydroxymethylpyrimidine/phosphomethylpyrimidine kinase: C3V37_06005.
Phosphatidate <=> CDP-diacylglycerol. CTP + Phosphatidate <=> Diphosphate + CDP-diacylglycerol (R01799, EC 2.7.7.41). Catalysed by phosphatidate cytidylyltransferase: C3V37_00965.
Starch <=> D-Glucose 1-phosphate. Starch + Orthophosphate <=> Amylose + D-Glucose 1-phosphate (R02111, EC 2.4.1.1). Catalysed by 4-alpha-glucanotransferase: C3V37_06640.
D-Glucose 1-phosphate <=> D-Glucose 6-phosphate (R08639, EC 5.4.2.2). Catalysed by phosphoglucomutase: C3V37_00260.
Ubiquinone + NADH + H+ => Ubiquinol + NAD+. Ubiquinone + NADH + H+ + 4 H+ <=> Ubiquinol + NAD+ + 4 H+ (R11945, EC 7.1.1.2). Catalysed by NADH-quinone oxidoreductase subunit F: C3V37_04055; NADH-quinone oxidoreductase subunit G: C3V37_04060.
D-Ribose 5-phosphate <=> 5-Phospho-alpha-D-ribose 1-diphosphate. ATP + D-Ribose 5-phosphate <=> AMP + 5-Phospho-alpha-D-ribose 1-diphosphate (R01049, EC 2.7.6.1). Catalysed by ribose-phosphate pyrophosphokinase: C3V37_00520.
D-Ribose 5-phosphate + D-Glyceraldehyde 3-phosphate + L-Glutamine <=> Pyridoxal phosphate. D-Ribose 5-phosphate + D-Glyceraldehyde 3-phosphate + L-Glutamine <=> Pyridoxal phosphate + L-Glutamate + 3 H2O + Orthophosphate (R10089, EC 4.3.3.6). Catalysed by pyridoxal 5'-phosphate synthase pdxS subunit: C3V37_04675.
2-Oxoadipate <=> Glutaryl-CoA. 2-Oxoadipate + CoA + NAD+ <=> Glutaryl-CoA + CO2 + NADH + H+ (R01933, EC 1.2.1.-). Catalysed by dihydrolipoyl dehydrogenase: lpdA.
3-Oxostearoyl-[acp] <=> (3R)-3-Hydroxyoctadecanoyl-[acyl-carrier protein]. 3-Oxostearoyl-[acp] + NADPH + H+ <=> (3R)-3-Hydroxyoctadecanoyl-[acyl-carrier protein] + NADP+ (R07763, EC 1.1.1.100). Catalysed by 3-oxoacyl-[acyl-carrier protein] reductase: C3V37_06230.
Octanoic acid <=> [Lipoyl-carrier protein E2]-N6-octanoyl-L-lysine. ATP + Octanoic acid + Lipoyl-carrier protein E2 <=> [Lipoyl-carrier protein E2]-N6-octanoyl-L-lysine + AMP + Diphosphate (R12429, EC 6.3.1.20). Catalysed by lipoate---protein ligase: C3V37_05265.
CoA <=> Acyl-carrier protein. CoA + Apo-[acyl-carrier protein] <=> Adenosine 3',5'-bisphosphate + Acyl-carrier protein (R01625, EC 2.7.8.-). Catalysed by 4'-phosphopantetheinyl transferase: C3V37_04350.
Propanoyl-CoA <=> Propanoyl phosphate. Propanoyl-CoA + Orthophosphate <=> Propanoyl phosphate + CoA (R00921, EC 2.3.1.8). Catalysed by phosphate acetyltransferase: pta.
Fumarate <=> L-Aspartate. L-Aspartate <=> Fumarate + Ammonia (R00490, EC 4.3.1.1). Catalysed by aspartate ammonia-lyase: aspA (C3V37_03815).
L-Glutamate <=> D-Glutamate (R00260, EC 5.1.1.3). Catalysed by glutamate racemase: C3V37_05985.
2-Oxoglutarate <=> L-Glutamate. 2 L-Glutamate + NADP+ <=> L-Glutamine + 2-Oxoglutarate + NADPH + H+ (R00114, EC 1.4.1.13). Catalysed by glutamate synthase (NADPH) small chain: gltA.
Glycine <=> L-2-Amino-3-oxobutanoic acid. Acetyl-CoA + Glycine <=> CoA + L-2-Amino-3-oxobutanoic acid (R00371, EC 2.3.1.29). Catalysed by glycine C-acetyltransferase: C3V37_00555.
Ammonia <=> Hydroxylamine. Ammonia + NAD+ + H2O <=> Hydroxylamine + NADH + H+ (R00143, EC 1.7.99.1). Catalysed by hydroxylamine reductase: C3V37_04380.
Ammonia <=> Carbamoyl phosphate. ATP + Ammonia + HCO3- <=> ADP + Carbamoyl phosphate + H2O (R00150, EC 2.7.2.2). Catalysed by carbamate kinase: arcC (C3V37_05935).
Pyruvate <=> L-Cysteine. L-Cysteine + H2O <=> Hydrogen sulfide + Pyruvate + Ammonia (R00782, EC 4.4.1.13). Catalysed by cysteine-S-conjugate beta-lyase: C3V37_00450.
L-Cystine <=> Thiocysteine. L-Cystine + H2O <=> Pyruvate + Ammonia + Thiocysteine (R02408, EC 4.4.1.13). Catalysed by cysteine-S-conjugate beta-lyase: C3V37_00450.
D-Alanine <=> D-Alanyl-D-alanine. ATP + 2 D-Alanine <=> ADP + Orthophosphate + D-Alanyl-D-alanine (R01150, EC 6.3.2.4). Catalysed by D-alanine-D-alanine ligase: C3V37_07670.
L-Cysteine + [Enzyme]-cysteine <=> [Enzyme]-S-sulfanylcysteine. [Enzyme]-cysteine + L-Cysteine <=> [Enzyme]-S-sulfanylcysteine + L-Alanine (R07460, EC 2.8.1.7). Catalysed by cysteine desulfurase: nifS (C3V37_01755), C3V37_06145.
Phosphoenolpyruvate <=> Pyruvate. Nucleoside triphosphate + Pyruvate <=> NDP + Phosphoenolpyruvate (R02320, EC 2.7.1.40). Catalysed by pyruvate kinase: pyk.
L-Threonine O-3-phosphate <=> D-1-Aminopropan-2-ol O-phosphate. L-Threonine O-3-phosphate <=> D-1-Aminopropan-2-ol O-phosphate + CO2 (R06530, EC 4.1.1.81). Catalysed by threonine-phosphate decarboxylase: C3V37_02320.
Glyoxylate <=> Glycolate. Glycolate + NAD+ <=> Glyoxylate + NADH + H+ (R00717, EC 1.1.1.29). Catalysed by glycerate dehydrogenase: C3V37_04875.
2-Oxoglutarate <=> Succinyl-CoA. 2-Oxoglutarate + CoA + NAD+ <=> Succinyl-CoA + CO2 + NADH + H+ (R08549, EC 1.2.1.105). Catalysed by dihydrolipoyl dehydrogenase: lpdA.
5'-Methylthioadenosine <=> 5'-S-Methyl-5'-thioinosine. 5'-Methylthioadenosine + H2O <=> 5'-S-Methyl-5'-thioinosine + Ammonia (R09660, EC 3.5.4.31). Catalysed by 5-methylthioadenosine/S-adenosylhomocysteine deaminase: C3V37_01580.
5'-S-Methyl-5'-thioinosine <=> S-Methyl-5-thio-D-ribose 1-phosphate. 5'-S-Methyl-5'-thioinosine + Orthophosphate <=> Hypoxanthine + S-Methyl-5-thio-D-ribose 1-phosphate (R09668, EC 2.4.2.44). Catalysed by 5'-methylthioinosine phosphorylase: C3V37_02995.
GTP <=> Guanosine 3'-diphosphate 5'-triphosphate. ATP + GTP <=> AMP + Guanosine 3'-diphosphate 5'-triphosphate (R00429, EC 2.7.6.5). Catalysed by GTP diphosphokinase / guanosine-3',5'-bis(diphosphate) 3'-diphosphatase: C3V37_02160.
Guanosine 3'-diphosphate 5'-triphosphate <=> Guanosine 3',5'-bis(diphosphate). Guanosine 3'-diphosphate 5'-triphosphate + H2O <=> Guanosine 3',5'-bis(diphosphate) + Orthophosphate (R03409, EC 3.6.1.11, 3.6.1.40). Catalysed by exopolyphosphatase / guanosine-5'-triphosphate,3'-diphosphate pyrophosphatase: C3V37_03135.
